One subsystem of SRR9220178.asm1 (Gibbons-Lab/2021_microbiome_course_data), a genome-scale metabolic model of an organism or community that the file does not name: 4 reactions and 2 genes.
The model file names no subsystems; reactions are grouped by the subsystem or pathway that their identifiers have in BiGG, VMH, KEGG or MetaCyc, so a group may be only a fragment of its pathway.

1. Decaprenyl synthase, EC 2.5.1.91
   Farnesyl diphosphate + 7 Isopentenyl diphosphate -> All trans Decaprenyl diphosphate + 7 Diphosphate  (cytosol)
   Genes: k141_2_117 or k141_9_121
   Rhea 27802, 27803; KEGG R09249; MetaNetX MNXR97778

2. Undecaprenyl-diphosphate synthase
   All trans Decaprenyl diphosphate + Isopentenyl diphosphate + H+ -> Diphosphate + Undecaprenyl diphosphate  (cytosol)
   Genes: k141_2_117
   MetaNetX MNXR105052

3. IPDPUDCT
   Geranylgeranyl diphosphate + 7 Isopentenyl diphosphate + H+ -> 7 Diphosphate + Undecaprenyl diphosphate  (cytosol)
   Genes: k141_2_117

4. 2C-methyl-D-erythritol 2,4 cyclodiphosphate dehydratase
   2-C-methyl-D-erythritol 2,4-cyclodiphosphate + H+ -> 1-hydroxy-2-methyl-2-(E)-butenyl 4-diphosphate + H2O  (cytosol)
   MetaNetX MNXR101447

Subsystem: Polyprenyl Metabolism